One subsystem of 1165092.0 (lanl/friendlyNets), a genome-scale metabolic model of Lachnospiraceae bacterium JC7: 14 reactions and 11 genes.
The model file names no subsystems; reactions are grouped by the subsystem or pathway that their identifiers have in BiGG, VMH, KEGG or MetaCyc, so a group may be only a fragment of its pathway.

reaction | equation | compartment | EC | gene rule | PMID
L-aspartate-4-semialdehyde hydro-lyase [adding pyruvate and cyclizing; (2S,4S)-4-hydroxy-2,3,4,5-tetrahydrodipicolinate-forming] | Pyruvate + L-Aspartate4-semialdehyde <-> (2S,4S)-4-Hydroxy-2,3,4,5-tetrahydrodipicolinate + H2O + H+ | cytosol | 4.3.3.7 | ETP73372.1 or ETP71476.1 or ETP72582.1 or ETP72303.1 | -
2,3,4,5-tetrahydrodipicolinate:NADP+ 4-oxidoreductase | H2O + NADP + tetrahydrodipicolinate <-> NADPH + H+ + (2S,4S)-4-Hydroxy-2,3,4,5-tetrahydrodipicolinate | cytosol | - | ETP73371.1 | -
2,3,4,5-tetrahydrodipicolinate:NAD+ 4-oxidoreductase | H2O + NAD + tetrahydrodipicolinate <-> NADH + H+ + (2S,4S)-4-Hydroxy-2,3,4,5-tetrahydrodipicolinate | cytosol | 1.17.1.8 | ETP73371.1 | -
LL-2,6-Diaminoheptanedioate 2-epimerase | LL-2,6-Diaminopimelate <-> meso-2,6-Diaminopimelate | cytosol | 5.1.1.7 | ETP72396.1 | -
UDP-N-acetylmuramoyl-L-alanyl-D-glutamate:(L)-meso-2,6-diaminoheptanedioate gamma-ligase (ADP-forming) | UDP-N-acetylmuramoyl-L-alanyl-D-glutamate + ATP + meso-2,6-Diaminopimelate -> ADP + Phosphate + H+ + UDP-N-acetylmuramoyl-L-alanyl-D-gamma-glutamyl-meso-2-6-diaminopimelate | cytosol | 6.3.2.13 | ETP73954.1 | -
UDP-N-acetylmuramoyl-L-alanyl-D-glutamyl-meso-2,6-diaminoheptanedioate:D-alanyl-D-alanine ligase(ADP-forming) | ATP + Ala-Ala + UDP-N-acetylmuramoyl-L-alanyl-D-gamma-glutamyl-meso-2-6-diaminopimelate -> ADP + Phosphate + H+ + UDP-N-acetylmuramoyl-L-alanyl-D-glutamyl-6-carboxy-L-lysyl-D-alanyl- D-alanine | cytosol | 6.3.2.10, 6.3.2.15 | ETP73953.1 | -
meso-2,6-diaminoheptanedioate:NADP+ oxidoreductase (deaminating) | H2O + NADP + meso-2,6-Diaminopimelate <-> L-2-Amino-6-oxopimelate + NADPH + NH3 + H+ | cytosol | 1.4.1.16 | ETP72414.1 | -
rxn03012 | L-2-Amino-6-oxopimelate -> H2O + H+ + tetrahydrodipicolinate | cytosol | 3.5.99.- | - | -
2,3,4,5-Tetrahydrodipicolinate:NADP+ oxidoreductase | NADP + tetrahydrodipicolinate <-> NADPH + H+ + Dihydrodipicolinate | cytosol | 1.3.1.26 | ETP73371.1 | -
Acetyl-CoA:L-2,3,4,5-tetrahydrodipicolinate N2-acetyltransferase | H2O + Acetyl-CoA + tetrahydrodipicolinate -> CoA + L-2-Acetamido-6-oxopimelate | cytosol | 2.3.1.89 | - | -
Acetyl-L,L-diaminopimelate aminotransferase | L-2-Acetamido-6-oxopimelate + L-Glutamate -> N-acetyl-LL-2,6-diaminopimelate + 2-Oxoglutarate | cytosol | 2.6.1.- | - | -
LL-2,6-diaminoheptanedioate:2-oxoglutarate aminotransferase | 2-Oxoglutarate + LL-2,6-Diaminopimelate -> tetrahydrodipicolinate + H2O + L-Glutamate + H+ | cytosol | 2.6.1.83 | ETP73644.1 | -
N6-Acetyl-LL-2,6-diaminoheptanedioate amidohydrolase | H2O + N-acetyl-LL-2,6-diaminopimelate -> Acetate + LL-2,6-Diaminopimelate | cytosol | 3.5.1.47 | - | -
meso-2,6-diaminoheptanedioate carboxy-lyase (L-lysine-forming) | H+ + meso-2,6-Diaminopimelate -> CO2 + L-Lysine | cytosol | 4.1.1.20 | ETP72377.1 | -

Genes: ETP72396.1, ETP73954.1, ETP72414.1, ETP72377.1, ETP73644.1, ETP73953.1, ETP73371.1, ETP73372.1, ETP71476.1, ETP72582.1, ETP72303.1

Subsystem: Lysine biosynthesis